Tropane, piperidine and pyridine alkaloid biosynthesis in Staphylococcus aureus M1
Subsystem of Path2Models BMID000000142327, a genome-scale metabolic model of Staphylococcus aureus M1. It holds 2 reactions and 2 genes.
The model assigns no subsystems; reactions are grouped by the KEGG pathway of their KEGG reaction, so a group may be only a fragment of its pathway. Arrows are two-way because the pipeline did not curate directions.

1. L-Phenylalanine:2-oxoglutarate aminotransferase, EC 2.6.1.1, 2.6.1.24, 2.6.1.42, 2.6.1.5, 2.6.1.57, 2.6.1.58, 2.6.1.60, 2.6.1.7, 2.6.1.9
   2-oxoglutarate + L-phenylalanine <=> keto-phenylpyruvate + L-glutamate  (intracellular)
   Genes: BN843_27150 or BN843_7240

2. L-phenylalanine:pyruvate aminotransferase, EC 2.6.1.58
   pyruvate + L-phenylalanine <=> keto-phenylpyruvate + L-alanine zwitterion  (intracellular)
   Genes: BN843_27150 or BN843_7240

Genes: BN843_27150, BN843_7240